One subsystem of SRR9220012.asm1 (Gibbons-Lab/2021_microbiome_course_data), a genome-scale metabolic model of an organism or community that the file does not name: 7 reactions and 15 genes.
The model file names no subsystems; reactions are grouped by the subsystem or pathway that their identifiers have in BiGG, VMH, KEGG or MetaCyc, so a group may be only a fragment of its pathway.

1. Cytochrome-c oxidase (2 protons translocated) periplasm, EC 1.9.3.1
   2 Ferrocytochrome C [cytosol] + 4 H+ [cytosol] + 0.5 O2 [cytosol] => 2 Ferricytochrome c [cytosol] + H2O [cytosol] + 2 H+ [periplasm]
   Genes: k141_1_73 and k141_1_74

2. Cytochrome b Cytochrome c electron transfer
   Ferricytochrome c + Ferrocytochrome c C42H53FeN8O6S2 <=> Ferricytochrome b + Ferrocytochrome C  (cytosol)
   Genes: k141_100_173

3. Cytochrome b Menaquinone oxidoreductase
   2 Ferricytochrome b [cytosol] + Menaquinol 8 [cytosol] => 2 Ferrocytochrome c C42H53FeN8O6S2 [cytosol] + 2 H+ [periplasm] + Menaquinone 8 [cytosol]
   Genes: k141_42_300

4. Menaquinone:FAD oxidoreductase
   FADH2 + Menaquinone 8 => FAD + Menaquinol 8  (cytosol)
   Genes: k141_16_218 or k141_42_271 or k141_42_272

5. Menaquinone cytochrome oxidoreductase (periplasmic) 3 proton translocated / 2e-
   2 Ferricytochrome c [cytosol] + H+ [cytosol] + Menaquinol 8 [cytosol] => 2 Ferrocytochrome C [cytosol] + 3 H+ [periplasm] + Menaquinone 8 [cytosol]
   Genes: k141_0_28

6. Formate Dehydrogenase (menaquinone-8) (periplasm) 2 protons, EC 1.2.2.1
   Formate [periplasm] + 3 H+ [cytosol] + Menaquinone 8 [cytosol] => CO2 [periplasm] + 2 H+ [periplasm] + Menaquinol 8 [cytosol]
   Genes: k141_18_21 and k141_18_22

7. Hydrogenase (menaquinone8: 2 protons)
   Hydrogen [cytosol] + 2 H+ [cytosol] + Menaquinone 8 [cytosol] => 2 H+ [extracellular space] + Menaquinol 8 [cytosol]
   Genes: k141_20_386 and k141_20_54 and k141_20_71 and k141_20_72 and k141_35_44

Genes: k141_1_73, k141_1_74, k141_100_173, k141_42_300, k141_0_28, k141_16_218, k141_42_271, k141_42_272, k141_18_21, k141_18_22, k141_20_386, k141_20_54, k141_20_71, k141_20_72, k141_35_44

Subsystem: Energy Metabolism